Macromolecule biosynthesis in Bartonella bacilliformis KC583
Subsystem of Bartonella_bacilliformis_KC583_SEED_model (yw595/SEED), a genome-scale metabolic model of Bartonella bacilliformis KC583. It holds 3 reactions and 102 genes.

1. Protein biosynthesis
   -> Protein biosynthesis  (cytosol)
   Genes: (peg.175 and peg.1121 and peg.737 and peg.738 and peg.321 and peg.924 and peg.94 and peg.506 and peg.266 and peg.1074 and peg.357 and peg.720 and peg.721 and peg.744 and peg.95 and peg.845 and peg.819 and peg.1125 and peg.740 and peg.513 and peg.876 and peg.102 and peg.1233 and peg.1222 and peg.514 and peg.1048 and peg.97 and peg.1089 and peg.96 and peg.210 and peg.723 and peg.724 and peg.725 and peg.726 and peg.743 and peg.722 and peg.806 and peg.727 and peg.728 and peg.427 and peg.186 and peg.187 and peg.965 and peg.505 and peg.831 and peg.736 and peg.240 and peg.739 and peg.932 and peg.250 and peg.251 and peg.252 and peg.750 and peg.284 and peg.846 and peg.499 and peg.44 and peg.67 and peg.426 and peg.836 and peg.185 and peg.1058 and peg.770 and peg.856 and peg.1041 and peg.746 and peg.361 and peg.362) or (peg.175 and peg.1121 and peg.737 and peg.738 and peg.321 and peg.924 and peg.94 and peg.506 and peg.266 and peg.1074 and peg.357 and peg.720 and peg.721 and peg.744 and peg.95 and peg.845 and peg.819 and peg.1125 and peg.740 and peg.513 and peg.876 and peg.102 and peg.1233 and peg.1223 and peg.514 and peg.1048 and peg.97 and peg.1089 and peg.96 and peg.210 and peg.723 and peg.724 and peg.725 and peg.726 and peg.743 and peg.722 and peg.806 and peg.727 and peg.728 and peg.427 and peg.186 and peg.187 and peg.965 and peg.505 and peg.831 and peg.736 and peg.240 and peg.739 and peg.932 and peg.250 and peg.251 and peg.252 and peg.750 and peg.284 and peg.846 and peg.499 and peg.44 and peg.67 and peg.426 and peg.836 and peg.185 and peg.1058 and peg.770 and peg.856 and peg.1041 and peg.746 and peg.361 and peg.362) or (peg.175 and peg.1121 and peg.737 and peg.738 and peg.321 and peg.924 and peg.94 and peg.506 and peg.266 and peg.1074 and peg.357 and peg.720 and peg.721 and peg.744 and peg.95 and peg.845 and peg.819 and peg.1125 and peg.740 and peg.513 and peg.876 and peg.102 and peg.1233 and peg.729 and peg.730 and peg.731 and peg.732 and peg.733 and peg.734 and peg.735 and peg.514 and peg.1048 and peg.97 and peg.1089 and peg.96 and peg.210 and peg.723 and peg.724 and peg.725 and peg.726 and peg.743 and peg.722 and peg.806 and peg.727 and peg.728 and peg.427 and peg.186 and peg.187 and peg.965 and peg.505 and peg.831 and peg.736 and peg.240 and peg.739 and peg.932 and peg.250 and peg.251 and peg.252 and peg.750 and peg.284 and peg.846 and peg.499 and peg.44 and peg.67 and peg.426 and peg.836 and peg.185 and peg.1058 and peg.770 and peg.856 and peg.1041 and peg.746 and peg.361 and peg.362)

2. DNA replication
   -> DNA replication  (cytosol)
   Genes: (peg.1147 and peg.880 and peg.66 and peg.65 and peg.1077 and peg.1023 and peg.853 and peg.536 and peg.875 and peg.25 and peg.541 and peg.759 and peg.568 and peg.758 and peg.511) or (peg.1147 and peg.880 and peg.786 and peg.65 and peg.1077 and peg.1023 and peg.853 and peg.536 and peg.875 and peg.25 and peg.541 and peg.759 and peg.568 and peg.758 and peg.511)

3. RNA transcription
   -> RNA transcription  (cytosol)
   Genes: peg.567 and peg.254 and peg.253 and peg.611 and peg.1057 and peg.166 and peg.39 and peg.602 and peg.640 and peg.745

Genes: peg.175, peg.1121, peg.737, peg.738, peg.321, peg.924, peg.94, peg.506, peg.266, peg.1074, peg.357, peg.720, peg.721, peg.744, peg.95, peg.845, peg.819, peg.1125, peg.740, peg.513, peg.876, peg.102, peg.1233, peg.1222, peg.514, peg.1048, peg.97, peg.1089, peg.96, peg.210, peg.723, peg.724, peg.725, peg.726, peg.743, peg.722, peg.806, peg.727, peg.728, peg.427, peg.186, peg.187, peg.965, peg.505, peg.831, peg.736, peg.240, peg.739, peg.932, peg.250, peg.251, peg.252, peg.750, peg.284, peg.846, peg.499, peg.44, peg.67, peg.426, peg.836, peg.185, peg.1058, peg.770, peg.856, peg.1041, peg.746, peg.361, peg.362, peg.1223, peg.729, peg.730, peg.731, peg.732, peg.733, peg.734, peg.735, peg.1147, peg.880, peg.66, peg.65, peg.1077, peg.1023, peg.853, peg.536, peg.875, peg.25, peg.541, peg.759, peg.568, peg.758, peg.511, peg.786, peg.567, peg.254, peg.253, peg.611, peg.1057, peg.166, peg.39, peg.602, peg.640, peg.745